A KEGG organism pathway
Organism: Campylobacter coli RM4661 (Prokaryotes > Bacteria > Campylobacterota > Campylobacter)
Derived from the reference map by orthology, which does not show that the pathway is active here.

## Reactions
- Hydrogen selenide => Selenophosphoric acid. ATP + Hydrogen selenide + H2O <=> AMP + Selenophosphoric acid + Orthophosphate (R03595, EC 2.7.9.3). Catalysed by selenide, water dikinase: YSS_08025.
- L-Seryl-tRNA(Sec) + Selenophosphoric acid => L-Selenocysteinyl-tRNA(Sec). L-Seryl-tRNA(Sec) + Selenophosphoric acid <=> L-Selenocysteinyl-tRNA(Sec) + Orthophosphate (R08219, EC 2.9.1.1). Catalysed by L-seryl-tRNA(Ser) seleniumtransferase: YSS_07470.
- Selenate => Adenylyl selenate. ATP + Selenate <=> Diphosphate + Adenylyl selenate (R04929, EC 2.7.7.4). Catalysed by sulfate adenylyltransferase subunit 1: cysN (YSS_07680); sulfate adenylyltransferase subunit 2: YSS_07685; sulfate adenylyltransferase: YSS_00810.
- L-Selenocystathionine => Selenohomocysteine. L-Selenocystathionine + H2O <=> Selenohomocysteine + Ammonia + Pyruvate (R04941, EC 4.4.1.13). Catalysed by cysteine-S-conjugate beta-lyase: YSS_07520.
- Selenohomocysteine => L-Selenomethionine. Selenohomocysteine + 5-Methyltetrahydropteroyltri-L-glutamate <=> L-Selenomethionine + Tetrahydropteroyltri-L-glutamate (R09365, EC 2.1.1.14). Catalysed by 5-methyltetrahydropteroyltriglutamate--homocysteine methyltransferase: YSS_06450.
- L-Selenomethionine => Selenomethionyl-tRNA(Met). ATP + L-Selenomethionine + tRNA(Met) <=> AMP + Diphosphate + Selenomethionyl-tRNA(Met) (R04773, EC 6.1.1.10). Catalysed by methionyl-tRNA synthetase: YSS_04190.
- Selenite => Hydrogen selenide. Hydrogen selenide + 3 NADP+ + 3 H2O <=> Selenite + 3 NADPH + 5 H+ (R03596, EC 1.8.1.9). Catalysed by thioredoxin reductase (NADPH): YSS_02600, YSS_08645.
- Methylselenic acid => Methaneselenol. 2 NADPH + 2 H+ + Methylselenic acid <=> 2 NADP+ + 2 H2O + Methaneselenol (R09372, EC 1.8.1.9). Catalysed by thioredoxin reductase (NADPH): YSS_02600, YSS_08645.

The pathway described above: Selenocompound metabolism - Campylobacter coli RM4661
KEGG pathway ccy00450
Class: Metabolism > Metabolism of other amino acids
